List of metabolite (bioasp/meneco): L-lysine biosynthesis IV
Organism: an organism or community that the file does not name
3 reactions.
The model file names no subsystems; reactions are grouped by the subsystem or pathway that their identifiers have in BiGG, VMH, KEGG or MetaCyc, so a group may be only a fragment of its pathway.

reaction | equation | compartment | EC | gene rule | PMID
N6-(L-1,3-Dicarboxypropyl)-L-lysine:NADP+ oxidoreductase | H+ + NADPH + L-Glutamate + Allysine => H2O + NADP + Saccharopine | COO | - | - | -
Homoisocitrate hydro-lyase | H2O + cis-Homoaconitate => Homoisocitrate | COO | - | - | -
2-Hydroxybutane-1,2,4-tricarboxylate 2-oxoglutarate-lyase | H2O + 2-KETOGLUTARATE + Acetyl-CoA <=> H+ + CoA + Homocitrate | COO | - | - | -